AGORA2 Clostridioides mangenotii TR: Terpenoid backbone biosynthesis
Organism: Clostridioides mangenotii TR
14 reactions and 9 genes.

reaction | equation | compartment | EC | gene rule | PMID
1-deoxy-D-xylulose 5-phosphate synthase | Glyceraldehyde 3-phosphate + proton + Pyruvate → Carbon dioxide + 1-deoxy-D-xylulose 5-phosphate | cytosol | 4.1.3.37 | T473_RS0104025 | -
1-deoxy-D-xylulose reductoisomerase, reversible | 1-deoxy-D-xylulose 5-phosphate + proton + Nicotinamide adenine dinucleotide phosphate - reduced ⇌ 2-C-methyl-D-erythritol 4-phosphate + Nicotinamide adenine dinucleotide phosphate | cytosol | 1.1.1.267 | T473_RS0112830 | -
2-C-methyl-D-erythritol 4-phosphate cytidylyltransferase | 2-C-methyl-D-erythritol 4-phosphate + CTP + proton → 4-(cytidine 5-diphospho)-2-C-methyl-D-erythritol + Diphosphate | cytosol | 2.7.7.60 | T473_RS0109130 | -
4-(cytidine 5-diphospho)-2-C-methyl-D-erythritol kinase | 4-(cytidine 5-diphospho)-2-C-methyl-D-erythritol + ATP → 2-phospho-4-(cytidine 5-diphospho)-2-C-methyl-D-erythritol + ADP + proton | cytosol | 2.7.1.148 | T473_RS0108350 | -
2-C-methyl-D-erythritol 2,4-cyclodiphosphate synthase | 2-phospho-4-(cytidine 5-diphospho)-2-C-methyl-D-erythritol → 2-C-methyl-D-erythritol 2,4-cyclodiphosphate + CMP | cytosol | 4.6.1.12 | T473_RS0109120 | -
2C-methyl-D-erythritol 2,4 cyclodiphosphate dehydratase | 2-C-methyl-D-erythritol 2,4-cyclodiphosphate + Nicotinamide adenine dinucleotide - reduced → 1-hydroxy-2-methyl-2-(E)-butenyl 4-diphosphate + Water + Nicotinamide adenine dinucleotide | cytosol | 1.17.7.1 | T473_RS0112820 | -
1-hydroxy-2-methyl-2-(E)-butenyl 4-diphosphate reductase (dmpp) | 1-hydroxy-2-methyl-2-(E)-butenyl 4-diphosphate + proton + Nicotinamide adenine dinucleotide - reduced → Dimethylallyl diphosphate + Water + Nicotinamide adenine dinucleotide | cytosol | 1.17.1.2 | T473_RS0107820 | -
4-hydroxy-3-methylbut-2-enyl diphosphate reductase (NADP), reversible | 1-hydroxy-2-methyl-2-(E)-butenyl 4-diphosphate + proton + Nicotinamide adenine dinucleotide phosphate - reduced ⇌ Dimethylallyl diphosphate + Water + Nicotinamide adenine dinucleotide phosphate | cytosol | 1.17.1.2 | T473_RS0107820 | -
1-hydroxy-2-methyl-2-(E)-butenyl 4-diphosphate reductase (ipdp) | 1-hydroxy-2-methyl-2-(E)-butenyl 4-diphosphate + proton + Nicotinamide adenine dinucleotide - reduced → Water + Isopentenyl diphosphate + Nicotinamide adenine dinucleotide | cytosol | 1.17.1.2 | T473_RS0107820 | -
geranylgeranyltranstransferase | 2-trans,6-trans,10-trans-geranylgeranyl diphosphate(3-) + Isopentenyl diphosphate → all-trans-Pentaprenyl diphosphate + Diphosphate | cytosol | 2.5.1.81 | T473_RS0104395 or T473_RS0104360 | -
trans-pentaprenyltranstransferase | Isopentenyl diphosphate + all-trans-Pentaprenyl diphosphate → all-trans-Hexaprenyl diphosphate + Diphosphate | cytosol | 2.5.1.90 | T473_RS0104395 or T473_RS0104360 | -
trans-hexaprenyltranstransferase | all-trans-Hexaprenyl diphosphate + Isopentenyl diphosphate → all-trans-Heptaprenyl diphosphate + Diphosphate | cytosol | 2.5.1.30 | T473_RS0104395 and T473_RS0104360 | -
all-trans-Heptaprenyltransferase | all-trans-Heptaprenyl diphosphate + Isopentenyl diphosphate → all-trans-Octaprenyl diphosphate + Diphosphate | cytosol | 2.5.1.90 | - | -
isopentenyl-diphosphateNAD(P)+ oxidoreductase | 1-hydroxy-2-methyl-2-(E)-butenyl 4-diphosphate + proton + Nicotinamide adenine dinucleotide phosphate - reduced → Water + Isopentenyl diphosphate + Nicotinamide adenine dinucleotide phosphate | cytosol | 1.17.1.2 | T473_RS0107820 | -

Genes: T473_RS0108350, T473_RS0107820, T473_RS0112830, T473_RS0104025, T473_RS0104395, T473_RS0104360, T473_RS0112820, T473_RS0109120, T473_RS0109130